EMBL GEMs Holdemanella biformis DSM 3989: Transport, extracellular
Organism: Holdemanella biformis DSM 3989
26 reactions and 10 genes.
The model file names no subsystems; reactions are grouped by the subsystem or pathway that their identifiers have in BiGG, VMH, KEGG or MetaCyc, so a group may be only a fragment of its pathway.

1. Acetaldehyde reversible transport (ACALDt)
   Acetaldehyde [extracellular space] ⇌ Acetaldehyde [cytosol]
   Genes: none (spontaneous)

2. L alanine reversible transport via proton symport (ALAt2r)
   L-Alanine [extracellular space] + H+ [extracellular space] ⇌ L-Alanine [cytosol] + H+ [cytosol]
   Genes: EUBIFOR_RS05985 [WP_003865076_1]

3. Alanine-Sodium symporter (ALAt4)
   L-Alanine [extracellular space] + Sodium [extracellular space] → L-Alanine [cytosol] + Sodium [cytosol]
   Genes: EUBIFOR_RS05985 [WP_003865076_1]

4. Butyrate transport via proton symport, reversible (BUTt2r)
   Butyrate (n-C4:0) [extracellular space] + H+ [extracellular space] ⇌ Butyrate (n-C4:0) [cytosol] + H+ [cytosol]

5. Benzoate transport (diffusion) (BZt)
   Benzoate [extracellular space] ⇌ Benzoate [cytosol]
   Genes: none (spontaneous)

6. Lysine/Cadaverine antiporter (CADVt)
   1,5-Diaminopentane [cytosol] + H+ [extracellular space] + L-Lysine [extracellular space] → H+ [cytosol] + L-Lysine [cytosol] + 1,5-Diaminopentane [extracellular space]

7. Choline transport via proton symport (CHLt2)
   Choline [extracellular space] + H+ [extracellular space] ⇌ Choline [cytosol] + H+ [cytosol]
   Genes: EUBIFOR_RS00480 [WP_003863914_1]

8. CO2 transporter via diffusion (CO2t)
   CO2 [extracellular space] ⇌ CO2 [cytosol]
   Genes: none (spontaneous)

9. M-diaminopimelic acid ABC transport (DAPabc)
   ATP [cytosol] + H2O [cytosol] + Meso-2,6-Diaminoheptanedioate [extracellular space] → Meso-2,6-Diaminoheptanedioate [cytosol] + ADP [cytosol] + H+ [cytosol] + Phosphate [cytosol]

10. D lactate transport via proton symport (D_LACt2)
   H+ [extracellular space] + D-Lactate [extracellular space] ⇌ H+ [cytosol] + D-Lactate [cytosol]
   Genes: EUBIFOR_RS00825 [WP_040465992_1]

11. Glycolate transport via proton symport, reversible (GLYCLTt2r)
   Glycolate [extracellular space] + H+ [extracellular space] ⇌ Glycolate [cytosol] + H+ [cytosol]

12. Glycine reversible transport via proton symport (GLYt2r)
   Glycine [extracellular space] + H+ [extracellular space] ⇌ Glycine [cytosol] + H+ [cytosol]
   Genes: EUBIFOR_RS05985 [WP_003865076_1]

13. Guanine reversible transport via proton symport (GUAt2r)
   Guanine [extracellular space] + H+ [extracellular space] → Guanine [cytosol] + H+ [cytosol]
   Genes: EUBIFOR_RS11215 [WP_040466538_1]

14. H2O transport via diffusion (H2Ot)
   H2O [extracellular space] ⇌ H2O [cytosol]
   Genes: none (spontaneous)

15. H2St
   Hydrogen sulfide [extracellular space] ⇌ Hydrogen sulfide [cytosol]
   Genes: none (spontaneous)

16. Hypoxanthine reversible transport via proton symport (HXANt2r)
   H+ [extracellular space] + Hypoxanthine [extracellular space] → H+ [cytosol] + Hypoxanthine [cytosol]
   Genes: EUBIFOR_RS11215 [WP_040466538_1]

17. Indole transport via proton symport, reversible (INDOLEt2r)
   H+ [extracellular space] + Indole [extracellular space] ⇌ H+ [cytosol] + Indole [cytosol]

18. Potassium reversible transport  via proton symport (Kt2r)
   H+ [extracellular space] + Potassium [extracellular space] → H+ [cytosol] + Potassium [cytosol]
   Genes: EUBIFOR_RS00930 [WP_003864008_1] or EUBIFOR_RS07000 [WP_040466313_1] or (EUBIFOR_RS06995 [WP_003865289_1] and EUBIFOR_RS07000 [WP_040466313_1])

19. Melibiose transport in via symport (MELIBt2)
   H+ [extracellular space] + Melibiose [extracellular space] → H+ [cytosol] + Melibiose [cytosol]

20. Sodium proton antiporter  HNA is 11 (NAt3_1)
   Sodium [cytosol] + H+ [extracellular space] → H+ [cytosol] + Sodium [extracellular space]
   Genes: EUBIFOR_RS08495 [WP_003865613_1]

21. Ammonia reversible transport (NH4t)
   Ammonium [extracellular space] ⇌ Ammonium [cytosol]
   Genes: WP_003865570.1 (can also be spontaneous)

22. NMN permease (NMNP)
   NMN [extracellular space] → NMN [cytosol]

23. O2 transport  diffusion (O2t)
   O2 [extracellular space] ⇌ O2 [cytosol]
   Genes: none (spontaneous)

24. Pantothenate reversible transport via proton symport (PNTOt2)
   H+ [extracellular space] + (R)-Pantothenate [extracellular space] ⇌ H+ [cytosol] + (R)-Pantothenate [cytosol]

25. Putrescine/ornithine antiporter (PTRCORNt7)
   Ornithine [cytosol] + Putrescine [extracellular space] ⇌ Putrescine [cytosol] + Ornithine [extracellular space]

26. Succinate transport via proton symport (SUCCt2r)
   H+ [extracellular space] + Succinate [extracellular space] ⇌ H+ [cytosol] + Succinate [cytosol]
   Genes: EUBIFOR_RS08170 [WP_003865548_1]